MetaCyc:trans, trans-farnesyl diphosphate biosynthesis in an organism or community that the file does not name
Subsystem of Model Exported from COBRA Toolbox (emilpaulitz/PCM), a genome-scale metabolic model of an organism or community that the file does not name. It holds 7 reactions and 6 genes.

1. dimethylallyltranstransferase_d0, EC 2.5.1.1
   [PR0101] Isopentenyl_diphosphate + Dimethylallyl_diphosphate → Diphosphate, Pyrophosphate + Geranyl_diphosphate  (chloroplast)

2. (2E,6E)-farnesyl diphosphate synthase, EC 2.5.1.10
   [PR0101] Isopentenyl_diphosphate + Geranyl_diphosphate → Diphosphate, Pyrophosphate + [PR010301] trans_trans-Farnesyl_diphosphate  (chloroplast)
   Genes: ATTsu_0_3G23620

3. (2E,6E)-farnesyl diphosphate synthase, EC 2.5.1.10
   [PR0101] Isopentenyl_diphosphate + Geranyl_diphosphate → Diphosphate, Pyrophosphate + [PR010301] trans_trans-Farnesyl_diphosphate  (chloroplast)
   Genes: ATTsu_0_3G23650

4. (2E,6E)-farnesyl diphosphate synthase, EC 2.5.1.10
   [PR0101] Isopentenyl_diphosphate + Geranyl_diphosphate → Diphosphate, Pyrophosphate + [PR010301] trans_trans-Farnesyl_diphosphate  (chloroplast)
   Genes: ATTsu_0_3G23670

5. (2E,6E)-farnesyl diphosphate synthase, EC 2.5.1.10
   [PR0101] Isopentenyl_diphosphate + Geranyl_diphosphate → Diphosphate, Pyrophosphate + [PR010301] trans_trans-Farnesyl_diphosphate  (chloroplast)
   Genes: ATTsu_0_3G38330

6. (2E,6E)-farnesyl diphosphate synthase, EC 2.5.1.10
   [PR0101] Isopentenyl_diphosphate + Geranyl_diphosphate → Diphosphate, Pyrophosphate + [PR010301] trans_trans-Farnesyl_diphosphate  (chloroplast)
   Genes: ATTsu_0_3G39100

7. (2E,6E)-farnesyl diphosphate synthase, EC 2.5.1.10
   [PR0101] Isopentenyl_diphosphate + Geranyl_diphosphate → Diphosphate, Pyrophosphate + [PR010301] trans_trans-Farnesyl_diphosphate  (chloroplast)
   Genes: ATTsu_0_4G45680